blankName (saracardoso/Metabolic_Models): Bile acid biosynthesis (part 1 of 2)
Organism: Homo sapiens
230 reactions and 97 genes.

reaction | equation | compartment | EC | gene rule | PMID
MAR01581 | cholesterol + H+ + NADPH + O2 → 7alpha-hydroxycholesterol + H2O + NADP+ | endoplasmic reticulum | 1.14.13.17 | CYP7A1 | 1591235, 2106520, 7288293 Closed in the default model.
MAR01584 | 7alpha-hydroxycholesterol + NAD+ → 7alpha-hydroxycholest-4-en-3-one + H+ + NADH | endoplasmic reticulum | 1.1.1.181 | HSD3B7 | - Closed in the default model.
MAR01589 | 7alpha-hydroxycholest-4-en-3-one + H+ + NADPH + O2 → 7alpha,12alpha-dihydroxycholest-4-en-3-one + H2O + NADP+ | endoplasmic reticulum | 1.14.13.95 | CYP8B1 | 1591235, 6806291 Closed in the default model.
MAR01590 | 7alpha-hydroxycholest-4-en-3-one + H+ + NADH + O2 → 7alpha,12alpha-dihydroxycholest-4-en-3-one + H2O + NAD+ | endoplasmic reticulum | 1.14.13.95 | CYP8B1 | - Closed in the default model.
MAR01585 | 7alpha-hydroxycholesterol + NADP+ → 7alpha-hydroxycholest-4-en-3-one + H+ + NADPH | endoplasmic reticulum | 1.1.1.181 | HSD3B7 | 12679481 Closed in the default model.
MAR01595 | 7alpha,12alpha-dihydroxycholest-4-en-3-one + H+ + NADPH → 7alpha,12alpha-dihydroxy-5beta-cholestan-3-one + NADP+ | cytosol | 1.3.1.3, 1.3.99.6 | AKR1D1 | 7508385 Closed in the default model.
MAR01598 | 7alpha,12alpha-dihydroxy-5beta-cholestan-3-one + H+ + NADH → 5beta-cholestan-3alpha,7alpha,12alpha-triol + NAD+ | cytosol | 1.1.1.50 | AKR1C4 | 1591235, 3459552 Closed in the default model.
MAR01604 | 5beta-cholestan-3alpha,7alpha,12alpha-triol + H+ + NADPH + O2 → 5beta-cholestane-3alpha,7alpha,12alpha,26-tetrol + H2O + NADP+ | cytosol | 1.14.13.15 | CYP27A1 | 1591235, 271969, 4026854, 7077149 Closed in the default model.
MAR01608 | 5beta-cholestane-3alpha,7alpha,12alpha,26-tetrol + NAD+ → 3alpha,7alpha,12alpha-trihydroxy-5beta-cholestan-26-al + H+ + NADH | cytosol | 1.14.13.15 | CYP27A1 | 1591235, 6338006 Closed in the default model.
MAR01611 | 3alpha,7alpha,12alpha-trihydroxy-5beta-cholestan-26-al + H2O + NAD+ → 3alpha,7alpha,12alpha-trihydroxy-5beta-cholestanate + 2 H+ + NADH | cytosol | 1.14.13.15 | CYP27A1 | 1591235, 5723340, 5914340 Closed in the default model.
MAR01627 | 3alpha,7alpha,12alpha-trihydroxy-5beta-cholestanate + ATP + CoA → 25(R)THCA-CoA + AMP + PPi | cytosol | 6.2.1.7 | SLC27A5 or SLC27A2 | 10479480, 10749848, 11980911
Aldehyde Dehydrogenase (NAD+) | 3alpha,7alpha,12alpha-trihydroxy-5beta-cholestanate + 2 H+ + NADH → H2O + NAD+ + 3alpha,7alpha,12alpha-trihydroxy-5beta-cholestan-27-al | cytosol | 1.2.1.3 | ALDH3A1 or ALDH9A1 | 1591235 Closed in the default model.
RE2626C | H2O + NADP+ + 3alpha,7alpha,12alpha-trihydroxy-5beta-cholestan-27-al → 3alpha,7alpha,12alpha-trihydroxy-5beta-cholestanate + 2 H+ + NADPH | cytosol | - | - | 9210654, 9660774 Closed in the default model.
MAR01803 | 3alpha,7alpha,12alpha-trihydroxy-5beta-cholestan-26-al + H+ + NADH → 5beta-cholestane-3alpha,7alpha,12alpha,27-tetraol + NAD+ | cytosol | 1.14.13.15 | CYP27A1 | 9660774 Closed in the default model.
MAR01804 | 5beta-cholestane-3alpha,7alpha,12alpha,27-tetraol + H+ + NADPH + O2 → 5beta-cholestane-3alpha,7alpha,12alpha,27,27-pentaol + H2O + NADP+ | cytosol | 1.14.13.- | CYP2E1 or CYP27A1 | 9210654, 9660774 Closed in the default model.
RE3252C | 5beta-cholestane-3alpha,7alpha,12alpha,27,27-pentaol → H2O + 3alpha,7alpha,12alpha-trihydroxy-5beta-cholestan-27-al | cytosol | - | - | 9210654, 9660774 Closed in the default model.
RE3251C | 5beta-cholestane-3alpha,7alpha,12alpha,26-tetrol + H+ + NADPH + O2 → 5beta-cholestane-3alpha,7alpha,12alpha,27,27-pentaol + H2O + NADP+ | cytosol | - | - | 9210654, 9660774 Closed in the default model.
MAR01599 | 7alpha,12alpha-dihydroxy-5beta-cholestan-3-one + H+ + NADPH → 5beta-cholestan-3alpha,7alpha,12alpha-triol + NADP+ | cytosol | 1.1.1.50, 1.1.1.213 | AKR1C2 or AKR1C1 or AKR1C3 or AKR1C4 | 1591235, 3459552 Closed in the default model.
MAR01605 | 5beta-cholestan-3alpha,7alpha,12alpha-triol + H+ + NADPH + O2 → 5beta-cholestane-3alpha,7alpha,12alpha,26-tetrol + H2O + NADP+ | mitochondria | 1.14.13.15 | CYP27A1 | 1708392, 2019602, 9660774 Closed in the default model.
MAR01609 | 5beta-cholestane-3alpha,7alpha,12alpha,26-tetrol + NAD+ → 3alpha,7alpha,12alpha-trihydroxy-5beta-cholestan-26-al + H+ + NADH | mitochondria | 1.14.13.15 | CYP27A1 | - Closed in the default model.
MAR01613 | 3alpha,7alpha,12alpha-trihydroxy-5beta-cholestan-26-al + NADH + O2 → 3alpha,7alpha,12alpha-trihydroxy-5beta-cholestanate + H2O + NAD+ | mitochondria | 1.14.13.15 | CYP27A1 | - Closed in the default model.
Aldehyde Dehydrogenase (NAD+) | 3alpha,7alpha,12alpha-trihydroxy-5beta-cholestanate + 2 H+ + NADH → 3alpha,7alpha,12alpha-trihydroxy-5beta-cholestan-27-al + H2O + NAD+ | mitochondria | 1.2.1.3 | ALDH2 or ALDH1B1 or ALDH7A1 | 1591235 Closed in the default model.
MAR01806 | 3alpha,7alpha,12alpha-trihydroxy-5beta-cholestan-27-al + H+ + NADH → 5beta-cholestane-3alpha,7alpha,12alpha,27-tetraol + NAD+ | mitochondria | 1.14.13.15 | CYP27A1 | 9660774 Closed in the default model.
MAR01805 | 5beta-cholestane-3alpha,7alpha,12alpha,27-tetraol + H+ + NADPH + O2 → 5beta-cholestane-3alpha,7alpha,12alpha,27,27-pentaol + H2O + NADP+ | mitochondria | 1.14.13.- | CYP2E1 or CYP27A1 | 9210654, 9660774 Closed in the default model.
MAR01807 | 3alpha,7alpha,12alpha-trihydroxy-5beta-cholestan-27-al + H2O → 5beta-cholestane-3alpha,7alpha,12alpha,27,27-pentaol | mitochondria | 1.14.13.15 | CYP27A1 | 9210654, 9660774 Closed in the default model.
RE2626M | 3alpha,7alpha,12alpha-trihydroxy-5beta-cholestan-27-al + H2O + NADP+ → 3alpha,7alpha,12alpha-trihydroxy-5beta-cholestanate + 2 H+ + NADPH | mitochondria | - | CYP27A1 | 9210654, 9660774 Closed in the default model.
MAR01614 | 3alpha,7alpha,12alpha-trihydroxy-5beta-cholestan-26-al + NADPH + O2 → 3alpha,7alpha,12alpha-trihydroxy-5beta-cholestanate + H2O + NADP+ | mitochondria | 1.14.13.15 | CYP27A1 | 1708392, 9660774 Closed in the default model.
MAR01610 | 5beta-cholestane-3alpha,7alpha,12alpha,26-tetrol + NADP+ → 3alpha,7alpha,12alpha-trihydroxy-5beta-cholestan-26-al + H+ + NADPH | mitochondria | 1.14.13.15 | CYP27A1 | 1708392, 9660774 Closed in the default model.
RE2625M | 5beta-cholestane-3alpha,7alpha,12alpha,26-tetrol + NAD+ → 3alpha,7alpha,12alpha-trihydroxy-5beta-cholestan-27-al + H+ + NADH | mitochondria | 1.14.13.67 | CYP27A1 | 9660774 Closed in the default model.
RE3251M | 5beta-cholestane-3alpha,7alpha,12alpha,26-tetrol + H+ + NADPH + O2 → 5beta-cholestane-3alpha,7alpha,12alpha,27,27-pentaol + H2O + NADP+ | mitochondria | - | CYP27A1 | 9210654, 9660774 Closed in the default model.
MAR01624 | 3alpha,7alpha,12alpha-trihydroxy-5beta-cholestanate + ATP + CoA → 25(R)THCA-CoA + AMP + PPi | endoplasmic reticulum | 6.2.1.7 | SLC27A5 or SLC27A2 | 10198260, 3183523, 8301225 Closed in the default model.
MAR01625 | 3alpha,7alpha,12alpha-trihydroxy-5beta-cholestanate + ATP + CoA → 25(R)THCA-CoA + AMP + PPi | peroxisome | 6.2.1.7 | SLC27A5 or SLC27A2 | - Closed in the default model.
MAR01632 | 25(R)THCA-CoA → 25(S)THCA-CoA | peroxisome | 5.1.99.4 | AMACR | 11864182, 11060344, 10709654, 11060344, 11060344
MAR01638 | 25(S)THCA-CoA + FADH2 + O2 → 3alpha,7alpha,12alpha-trihydroxy-5beta-cholest-24-enoyl-CoA + FAD + 2 H2O | peroxisome | 1.3.3.6, 1.17.99.- | ACOX3 or ACOX1 | -
MAR01642 | 3alpha,7alpha,12alpha-trihydroxy-5beta-cholest-24-enoyl-CoA + H2O → (24R,25R)3alpha,7alpha,12alpha,24-tetrahydroxy-5beta-cholestanoyl-CoA | peroxisome | 4.2.1.107 | ACAA1 and EHHADH and HSD17B4 | 8902629
MAR01646 | (24R,25R)3alpha,7alpha,12alpha,24-tetrahydroxy-5beta-cholestanoyl-CoA + NAD+ → 3alpha,7alpha,12alpha-trihydroxy-5beta-24-oxocholestanoyl-CoA + H+ + NADH | peroxisome | 1.1.1.35, 1.1.1.211 | ACAA1 and EHHADH and HSD17B4 | 11330072
MAR01652 | 3alpha,7alpha,12alpha-trihydroxy-5beta-24-oxocholestanoyl-CoA + CoA → choloyl-CoA + propanoyl-CoA | peroxisome | 2.3.1.176, 2.3.1.16 | ACAA1 or SCP2 or MYO5B | 1121274, 11356164, 6378901
MAR01663 | choloyl-CoA + H2O → cholate + CoA + H+ | peroxisome | 3.1.2.27 | ACOT8 | 11454857, 10944470, 10817395, 11673457 Closed in the default model.
MAR01667 | choloyl-CoA + taurine → CoA + taurocholate | peroxisome | 2.3.1.65 | BAAT | 10884298, 12239217, 12543708, 15026425, 3741411, 6884990 Closed in the default model.
Bile Acid Coenzyme A: Amino Acid N-Acyltransferase | choloyl-CoA + glycine → CoA + glycocholate | peroxisome | 2.3.1.65 | BAAT | - Closed in the default model.
Hydroxysteroid (17-Beta) Dehydrogenase 4 | 3alpha,7alpha,12alpha-trihydroxy-5beta-cholest-24-enoyl-CoA + H+ + NADPH + O2 → 3alpha,7alpha,12alpha-trihydroxy-5beta-24-oxocholestanoyl-CoA + H2O + NADP+ | peroxisome | 3.10.1.1 | HSD17B4 | -
MAR01639 | 25(S)THCA-CoA + O2 → 3alpha,7alpha,12alpha-trihydroxy-5beta-cholest-24-enoyl-CoA + H2O2 | peroxisome | 1.3.3.6, 1.17.99.- | ACOX3 or ACOX1 | 11356170, 8943006 Closed in the default model.
MAR01635 | 25(R)THCA-CoA → 25(S)THCA-CoA | mitochondria | 5.1.99.4 | AMACR | 11864182, 11060344, 10709654, 11060344, 11060344
MAR01637 | 25(S)THCA-CoA + O2 → 3alpha,7alpha,12alpha-trihydroxy-5beta-cholest-24-enoyl-CoA + H2O2 | mitochondria | 1.3.3.6, 1.17.99.- | ACOX3 or ACOX1 | 10709654
MAR01653 | 3alpha,7alpha,12alpha-trihydroxy-5beta-24-oxocholestanoyl-CoA + CoA → choloyl-CoA + propanoyl-CoA | mitochondria | 2.3.1.176, 2.3.1.16 | ACAA1 or SCP2 or MYO5B | 1121274, 11356164, 6378901
MAR01662 | choloyl-CoA + H2O → cholate + CoA + H+ | mitochondria | 3.1.2.27 | ACOT8 | 11454857, 10944470, 10817395, 11673457
MAR03799 | H2O + propanoyl-CoA → CoA + H+ + propanoate | mitochondria | 3.1.2.2 | ACOT7 or ACOT2 or BAAT or ACOT4 or ACOT1 or ACOT6 | 11013297, 11013297 Closed in the default model.
MAR01659 | ATP [cytosol] + choloyl-CoA [cytosol] + H2O [cytosol] → ADP [cytosol] + choloyl-CoA [peroxisome] + H+ [cytosol] + Pi [cytosol] | several | - | IDH3G or PDZD4 or ABCD1 or SLC6A8 or PNCK or DUSP9 or SSR4 or SRPK3 or BCAP31 or PLXNB3 or L1CAM | 18619829 Closed in the default model.
MAR01660 | choloyl-CoA + H2O → cholate + CoA + H+ | cytosol | 3.1.2.27 | ACOT8 | 10884298 Closed in the default model.
MAR01830 | cholate + H2O + NADP+ → 3alpha,12alpha-dihydroxy-5beta-cholanate + H+ + NADPH + O2 | cytosol | 1.14.13.17 | CYP7A1 | 12393855, 11344576
MAR01832 | 3alpha,12alpha-dihydroxy-5beta-cholanate + ATP + CoA ⇌ AMP + deoxycholoyl-CoA + PPi | cytosol | 6.2.1.7 | SLC27A5 or SLC27A2 | 6639941
MAR01835 | CoA + H+ + taurodeoxycholate ⇌ deoxycholoyl-CoA + taurine | cytosol | 2.3.1.65 | BAAT | 11980911, 11980911, 10884298
MAR10069 | deoxycholoyl-CoA + glycine → CoA + glycodeoxycholate | cytosol | - | - | - Closed in the default model.
Glycodeoxycholic acid sulfotransferase | glycodeoxycholate + PAPS → H+ + PAP + Glycodeoxycholic acid 3-sulfate | cytosol | 2.8.2.14 | SULT2A1 | 16949895, 19131563, 25210150 Closed in the default model.
MAR01843 | PAPS + taurolithocholate ⇌ H+ + PAP + sulfotaurolithocholate | cytosol | 2.8.2.14 | SULT2A1 | -
MAR01668 | choloyl-CoA + taurine → CoA + taurocholate | cytosol | 2.3.1.65 | BAAT | 10884298, 12239217, 12543708, 15026425, 3741411, 6884990
Taurocholic acid sulfotransferase | PAPS + taurocholate → H+ + PAP + Taurocholic acid 3-sulfate | cytosol | 2.8.2.14 | SULT2A1 | 16949895, 19131563, 25210150 Closed in the default model.
MAR01723 | chenodeoxycholoyl-CoA + taurine → CoA + taurochenodeoxycholate | cytosol | 2.3.1.65 | BAAT | 12810727, 6884990
Taurochenodeoxycholic acid 6alpha-hydroxylase | NADPH + O2 + taurochenodeoxycholate → H2O + NADP+ + Taurohyocholic acid; N-(3alpha,6alpha,7alpha-Trihydroxy-5beta-cholan-24-oyl)taurine | cytosol | 1.14.13.97 | CYP3A4 | 10216279, 17263554 Closed in the default model.
Taurochenodeoxycholic acid sulfotransferase | PAPS + taurochenodeoxycholate → H+ + PAP + Taurochenodeoxycholic acid 3-sulfate | cytosol | 2.8.2.14 | SULT2A1 | 16949895, 19131563, 25210150 Closed in the default model.
MAR01841 | AMP + H+ + PPi + taurolithocholate ⇌ ATP + lithocholate + taurine | cytosol | 6.2.1.-, 2.3.1.65 | BAAT | 11980911, 11980911
MAR01838 | 2 H+ + lithocholate + NADPH + O2 → H2O + hyodeoxycholate + NADP+ | cytosol | 1.14.13.97 | CYP3A4 | -
UDP-Glucuronosyltransferase (UGT) cytosolic (hyodeoxycholic acid) | hyodeoxycholate + UDP-glucuronate → H+ + UDP + Hyodeoxycholic acid-24glucuronide, HDCA-24G | cytosol | 2.4.1.17 | UGT2A3 or UGT2A1 or UGT1A3 | 10529008, 8244999, 21995321, 23756265 Closed in the default model.
UDP-Glucuronosyltransferase (UGT) cytosolic (hyodeoxycholic acid) | hyodeoxycholate + UDP-glucuronate → H+ + UDP + Hyodeoxycholic acid-6glucuronide, HDCA-6G | cytosol | 2.4.1.17 | UGT2A3 or UGT2B4 or UGT2B7 or UGT2A1 | 10529008, 8244999, 23756265 Closed in the default model.
MAR10121 | ATP + CoA + hyodeoxycholate → AMP + H+ + PPi + hyodeoxycholoyl-CoA | cytosol | 6.2.1.7 | - | -
MAR10122 | H2O + hyodeoxycholoyl-CoA → CoA + hyodeoxycholate | cytosol | - | - | - Closed in the default model.
MAR10123 | taurine + hyodeoxycholoyl-CoA → CoA + H+ + tauro-hyodeoxycholic acid | cytosol | - | - | - Closed in the default model.
MAR10124 | glycine + hyodeoxycholoyl-CoA → CoA + H+ + glycohyodeoxycholic acid | cytosol | - | - | -
MAR01839 | H+ + lithocholate + NADPH + O2 → 3alpha,12alpha-dihydroxy-5beta-cholanate + H2O + NADP+ | cytosol | 1.14.13.95 | CYP8B1 | 11980911 Closed in the default model.
MAR01834 | 3alpha,12alpha-dihydroxy-5beta-cholanate + glycine + H+ → glycodeoxycholate + H2O | cytosol | 3.5.1.24 | - | - Closed in the default model.
3-dehydro-deoxycholic acid formation | 3alpha,12alpha-dihydroxy-5beta-cholanate + H+ + NADPH + O2 → 2 H2O + NADP+ + 3-dehydro-Deoxycholate | cytosol | 1.14.13.97 | CYP3A4 | 15708356, 17263554 Closed in the default model.
UDP-Glucuronosyltransferase (UGT) cytosolic (deoxycholic acid) | 3alpha,12alpha-dihydroxy-5beta-cholanate + UDP-glucuronate → UDP + Deoxycholic acid-24glucuronide, CDA-24G | cytosol | 2.4.1.17 | UGT2B7 or UGT2A1 | 23756265, 21995321 Closed in the default model.
UDP-Glucuronosyltransferase (UGT) cytosolic (deoxycholic acid) | 3alpha,12alpha-dihydroxy-5beta-cholanate + UDP-glucuronate → UDP + Deoxycholic acid-3glucuronide, CDA-3G | cytosol | 2.4.1.17 | UGT2B7 or UGT2A1 | 23756265, 21995321 Closed in the default model.
Deoxycholic acid sulfotransferase | 3alpha,12alpha-dihydroxy-5beta-cholanate + PAPS → H+ + PAP + Deoxycholic acid 3-sulfate | cytosol | 2.8.2.14 | SULT2A1 | 16949895, 19131563, 25210150 Closed in the default model.
MAR01844 | AMP + glycolithocholate + H+ + PPi ⇌ ATP + glycine + lithocholate | cytosol | 6.2.1.-, 2.3.1.65 | BAAT | 11980911, 11980911
MAR01670 | choloyl-CoA + glycine → CoA + glycocholate | cytosol | 2.3.1.65 | BAAT | 10884298, 12239217, 12543708, 15026425, 3741411, 6884990
Glycocholic acid sulfotransferase | glycocholate + PAPS → H+ + PAP + Glycocholic acid 3-sulfate | cytosol | 2.8.2.14 | SULT2A1 | 16949895, 19131563, 25210150 Closed in the default model.
MAR01722 | chenodeoxycholoyl-CoA + glycine → CoA + glycochenodeoxycholate | cytosol | 2.3.1.65 | BAAT | 12810727, 6884990 Closed in the default model.
Glycochenodeoxycholic acid sulfotransferase | glycochenodeoxycholate + PAPS → H+ + PAP + Glycochenodeoxycholic acid 3-sulfate | cytosol | 2.8.2.14 | SULT2A1 | 16949895, 19131563, 25210150 Closed in the default model.
Formation of Glycoursodeoxycholate | glycine + Ursodeoxycholyl Coenzyme A → CoA + glycoursodeoxycholate | cytosol | - | BAAT | 11344576, 6631218
Transport of Bile Acid, Glycoursodeoxycholate, Active Transport | ATP [cytosol] + glycoursodeoxycholate [cytosol] + H2O [cytosol] → ADP [cytosol] + glycoursodeoxycholate [extracellular] + H+ [cytosol] + Pi [cytosol] | several | - | ABCB11 or ABCC3 or ABCC11 | 19498215 Closed in the default model.
Glycoursodeoxycholic acid sulfotransferase | glycoursodeoxycholate + PAPS → H+ + PAP + Glycoursodeoxycholic acid 3-sulfate | cytosol | 2.8.2.14 | SULT2A1 | 16949895, 19131563, 25210150 Closed in the default model.
MAR10108 | glycine + hyocholoyl-CoA → CoA + H+ + glycohyocholic acid | cytosol | - | - | 12810727, 6884990
MAR10114 | glycine + dehydrocholoyl-CoA → CoA + H+ + glycodehydrocholic acid | cytosol | - | - | 12810727, 6884990
MAR10131 | glycine + ursodeoxycholoyl-CoA → CoA + glycoursodeoxycholate | cytosol | - | - | - Closed in the default model.
3-dehydro-lithocholic acid formation | H+ + lithocholate + NADPH + O2 → 2 H2O + NADP+ + 3-dehydro-Lithocholate | cytosol | 1.14.13.97 | CYP3A4 | 15708356, 17263554 Closed in the default model.
UDP-Glucuronosyltransferase (UGT) cytosolic (lithocholic acid) | lithocholate + UDP-glucuronate → UDP + Lithocholic acid-24glucuronide, CDCA-24G | cytosol | 2.4.1.17 | UGT2A3 or UGT2B7 or UGT2A1 or UGT1A3 | 17058234, 23756265, 25210150 Closed in the default model.
UDP-Glucuronosyltransferase (UGT) cytosolic (lithocholic acid) | lithocholate + UDP-glucuronate → UDP + Lithocholic acid-3glucuronide, CDCA-3G | cytosol | 2.4.1.17 | UGT2A3 or UGT2B7 or UGT2A1 | 17058234, 23756265, 25210150, 16749861, 10529008, 21995321 Closed in the default model.
Lithocholic acid sulfotransferase | lithocholate + PAPS → H+ + PAP + Lithocholic acid 3-sulfate | cytosol | 2.8.2.14 | SULT2A1 | 16949895, 19131563, 25210150 Closed in the default model.
Formation of Tauroursodeoxycholate | taurine + Ursodeoxycholyl Coenzyme A → CoA + tauroursodeoxycholate | cytosol | - | BAAT | 11344576, 6631218 Closed in the default model.
Transport of Bile Acid, Tauroursodeoxycholate, Active Transport | ATP [cytosol] + H2O [cytosol] + tauroursodeoxycholate [cytosol] → ADP [cytosol] + H+ [cytosol] + Pi [cytosol] + tauroursodeoxycholate [extracellular] | several | - | ABCB11 or ABCC3 or ABCC11 | 19498215 Closed in the default model.
Tauroursodeoxycholic acid sulfotransferase | PAPS + tauroursodeoxycholate → H+ + PAP + Tauroursodeoxycholic acid 3-sulfate | cytosol | 2.8.2.14 | SULT2A1 | 16949895, 19131563, 25210150 Closed in the default model.
MAR10099 | taurine + omega-muricholoyl-CoA → CoA + H+ + tauro-omega-muricholic acid | cytosol | - | - | 12810727, 6884990
MAR10107 | taurine + hyocholoyl-CoA → CoA + H+ + taurohyocholic acid | cytosol | - | - | 12810727, 6884990
MAR10113 | taurine + dehydrocholoyl-CoA → CoA + H+ + taurodehydrocholic acid | cytosol | - | - | 12810727, 6884990
MAR10130 | taurine + ursodeoxycholoyl-CoA → CoA + tauroursodeoxycholate | cytosol | - | - | -
3-dehydrocholic acid formation | cholate + H+ + NADPH + O2 → 2 H2O + NADP+ + 3-Dehydrocholic acid; 3oxo-7alpha,12alpha-Dihydroxy-5beta-cholan-24-oic acid | cytosol | 1.14.13.97 | CYP3A4 | 15708356, 17263554 Closed in the default model.
UDP-Glucuronosyltransferase (UGT) cytosolic (cholic acid) | cholate + UDP-glucuronate → UDP + Cholic acid-24glucuronide, CA-24G | cytosol | 2.4.1.17 | UGT2A1 | 10529008, 8244999, 21995321, 23756265 Closed in the default model.
Cholic acid sulfotransferase | cholate + PAPS → H+ + PAP + Cholic acid 3-sulfate | cytosol | 2.8.2.14 | SULT2A1 | 16949895, 19131563, 25210150 Closed in the default model.
MAR01673 | 7alpha-hydroxycholest-4-en-3-one + H+ + NADPH → 7alpha-hydroxy-5beta-cholestan-3-one + NADP+ | cytosol | 1.3.1.3, 1.3.99.6 | AKR1D1 | 7508385 Closed in the default model.
MAR01676 | 7alpha-hydroxy-5beta-cholestan-3-one + H+ + NADPH → 5beta-cholestane-3alpha,7alpha-diol + NADP+ | cytosol | 1.1.1.213, 1.1.1.50 | AKR1C2 or AKR1C1 or AKR1C3 or AKR1C4 | 1554355, 1591235, 3459552 Closed in the default model.
MAR01681 | 5beta-cholestane-3alpha,7alpha-diol + H+ + NADPH + O2 → 5beta-cholestane-3alpha,7alpha,26-triol + H2O + NADP+ | cytosol | 1.14.13.15 | CYP27A1 | 1708392, 2019602, 9660774 Closed in the default model.
RE1826C | 5beta-cholestane-3alpha,7alpha-diol + H+ + NADPH + O2 → H2O + NADP+ + 5beta-cholestane-3alpha,7alpha,27-triol | cytosol | 1.1.1.1 | - | 11454857 Closed in the default model.
RE1804C | NAD+ + 5beta-cholestane-3alpha,7alpha,27-triol → 3alpha,7alpha-dihydroxy-5beta-cholestan-26-al + H+ + NADH | cytosol | 1.5.3.11 | - | 9660774 Closed in the default model.
MAR01684 | 3alpha,7alpha-dihydroxy-5beta-cholestan-26-al + H+ + NADH → 5beta-cholestane-3alpha,7alpha,26-triol + NAD+ | cytosol | 1.1.1.1 | ADHFE1 or ADH6 or ADH1A or ADH7 or ADH1B or ADH5 or ADH4 or ADH1C | 5487878, 6338006, 6379302 Closed in the default model.
MAR01692 | 3alpha,7alpha-dihydroxy-5beta-cholestan-26-al + H2O + NAD+ → 3alpha,7alpha-dihydroxy-5beta-cholestanate + 2 H+ + NADH | cytosol | 1.2.1.3 | ALDH3A2 or ALDH2 or ALDH1B1 or ALDH9A1 or ALDH7A1 | 11182138, 8155713, 9538213 Closed in the default model.
MAR01697 | 3alpha,7alpha-dihydroxy-5beta-cholestanate + ATP + CoA → 25(R)DHCA-CoA + AMP + PPi | cytosol | 6.2.1.28, 6.2.1.7 | SLC27A5 or SLC27A2 | 10479480, 10749848, 11980911
Propionyl Coenzyme A C2-Trimethyltridecanoyltransferase | 25(R)DHCA-CoA + CoA + O2 → chenodeoxycholoyl-CoA + H2O + propanoyl-CoA | cytosol | 2.3.1.154 | - | 10706581 Closed in the default model.
MAR01718 | chenodeoxycholoyl-CoA + H2O → chenodiol + CoA + H+ | cytosol | 3.1.2.2 | ACOT7 or ACOT2 or BAAT or ACOT4 or ACOT1 or ACOT6 | 11673457, 11454857, 10944470, 10817395 Closed in the default model.
MAR01726 | AMP + chenodeoxycholoyl-CoA + PPi ⇌ ATP + chenodiol + CoA | cytosol | 6.2.1.7 | SLC27A5 or SLC27A2 | 10749848, 10884298, 15026425, 438652, 6173037
MAR01729 | chenodiol + PAPS → H+ + PAP + sulfochenodeoxycholate | cytosol | 2.8.2.14 | SULT2A1 | - Closed in the default model.
MAR01730 | H2O + sulfochenodeoxycholate → chenodiol + H+ + sulfate | cytosol | 3.1.6.2 | STS | 1606923, 10049998
RE1807C | 3alpha,7alpha-dihydroxy-5beta-cholestan-26-al + H2O + NADP+ → 3alpha,7alpha-dihydroxy-5beta-cholestanate + 2 H+ + NADPH | cytosol | 5.3.3.8 | - | 9660774 Closed in the default model.
MAR01678 | 7alpha-hydroxy-5beta-cholestan-3-one + H+ + NADH → 5beta-cholestane-3alpha,7alpha-diol + NAD+ | cytosol | 1.1.1.50 | AKR1C4 | 1554355, 1591235, 3459552 Closed in the default model.
MAR01682 | 5beta-cholestane-3alpha,7alpha-diol + H+ + NADPH + O2 → 5beta-cholestane-3alpha,7alpha,26-triol + H2O + NADP+ | mitochondria | 1.14.13.15 | CYP27A1 | 1708392, 2019602, 9660774 Closed in the default model.
MAR01685 | 5beta-cholestane-3alpha,7alpha,26-triol + NADP+ → 3alpha,7alpha-dihydroxy-5beta-cholestan-26-al + H+ + NADPH | mitochondria | 1.14.13.15 | CYP27A1 | 1708392, 9660774 Closed in the default model.
MAR01693 | 3alpha,7alpha-dihydroxy-5beta-cholestan-26-al + NADPH + O2 → 3alpha,7alpha-dihydroxy-5beta-cholestanate + H2O + NADP+ | mitochondria | 1.14.13.15 | CYP27A1 | 1708392, 9660774 Closed in the default model.